Path2Models BMID000000140328: Phenylalanine metabolism
Organism: Tropheryma whipplei (strain Twist)
2 reactions and 1 gene.
The model assigns no subsystems; reactions are grouped by the KEGG pathway of their KEGG reaction, so a group may be only a fragment of its pathway. Arrows are two-way because the pipeline did not curate directions.

reaction | equation | compartment | EC | gene rule | PMID
MNXR1169_i: trans-cinnamate,NADH:oxygen oxidoreductase (2,3-hydroxylating) | H(+) + NADH(2-) + dioxygen + (2E)-3-phenylprop-2-enoate <-> (2E)-3-(cis-5,6-dihydroxycyclohexa-1,3-dien-1-yl)prop-2-enoate + NAD(+) | intracellular | 1.14.12.19 | TWT335 | -
MNXR4410_i: 3-phenylpropanoate,NADH:oxygen oxidoreductase (2,3-hydroxylating) | H(+) + NADH(2-) + 3-phenylpropionate + dioxygen <-> 3-(cis-5,6-dihydroxycyclohexa-1,3-dienyl)propanoate + NAD(+) | intracellular | 1.14.12.19 | TWT335 | -